AGORA2 Helicobacter pylori GAM231Ai: Drug metabolism
Organism: Helicobacter pylori GAM231Ai
4 reactions and 1 gene.
Reactions are grouped by the subsystem they have in other AGORA2 strains.

1. Chloramphenicol Microbiota nitroreduction (CAP_NR)
   Chloramphenicol + H+ + NADPH <-> H2O + NADP+ + Nitrosochloramphenicol  (cytoplasm)
   Genes: 1159033.3.1571.peg

2. Cytochrome Cbb3 oxidase (Ubiquinol), periplasmatic (CCOuqpp)
   4 H+ [cytoplasm] + 0.5 O2 [cytoplasm] + Ubiquinol-8 [cytoplasm] -> H2O [cytoplasm] + 4 H+ [periplasm] + Ubiquinone-8 [cytoplasm]

3. Clonazepam Microbiota nitroreduction (CZP_NR)
   Clonazepam + 3 H+ + 3 NADPH <-> 7-Aminoclonazepam + 2 H2O + 3 NADP+  (cytoplasm)
   Genes: 1159033.3.1571.peg

4. Nitrazepam Microbiota nitroreduction (NZP_NR)
   3 H+ + 3 NADPH + Nitrazepam, Benzalin, Neozepam <-> 7-Amino Nitrozepam + 2 H2O + 3 NADP+  (cytoplasm)
   Genes: 1159033.3.1571.peg